De Novo Triacylglycerol Biosynthesis TG(18:1(11Z)/14:1(9Z)/22:2(13Z,16Z)) (SMP0171093, PW172762)

Organism: Rattus norvegicus
Category: Metabolite Pathway / Metabolic
Propagated by homology from SMP0021789

Description:
A triglyceride (TG, triacylglycerol, TAG, or triacylglyceride) is an ester derived from glycerol and three fatty acids. Triglycerides are the main constituents of body fat in humans and other animals, as well as vegetable fat. They are also present in the blood to enable the bidirectional transference of adipose fat and blood glucose from the liver, and are a major component of human skin oils. (Wikipedia) De novo biosynthesis of triglycerides is also known as the phosphatidic acid pathway, and it is mainly associated with the liver and adipose tissue. All membrane-localized enzymes are coloured dark green in the image. First, dihydroxyacetone phosphate (or glycerone phosphate) from glycolysis is used by the cytosolic enzyme glycerol-3-phosphate dehydrogenase [NAD(+)] to synthesize sn-glycerol 3-phosphate. Second, the mitochondrial outer membrane enzyme glycerol-3-phosphate acyltransferase esterifies an acyl-group to the sn-1 position of sn-glycerol 3-phosphate to form 1-acyl-sn-glycerol 3-phosphate (lysophosphatidic acid or LPA). The next three steps are localized to the endoplasmic reticulum membrane. The enzyme 1-acyl-sn-glycerol-3-phosphate acyltransferase converts LPA into phosphatidic acid (1,2-diacyl-sn-glycerol 3-phosphate) by esterifying an acyl-group to the sn-2 position of the glycerol backbone. Next, magnesium-dependent phosphatidate phosphatase catalyzes the conversion of phosphatidic acid into diacylglycerol. Last, the enzyme diacylglycerol O-acyltransferase synthesizes triacylglycerol from diacylglycerol and a fatty acyl-CoA.

Reactions among these elements:
1. Dihydroxyacetone phosphate + NADH => Glycerol 3-phosphate + NAD; catalyst: Glycerol-3-phosphate dehydrogenase [NAD(+)], cytoplasmic
2. cis-Vaccenoyl-CoA + Glycerol 3-phosphate => Coenzyme A + LysoPA(18:1(11Z)/0:0); catalyst: Glycerol-3-phosphate acyltransferase (Gpat2), glycerol-3-phosphate acyltransferase
3. LysoPA(18:1(11Z)/0:0) + Myristoleoyl-CoA => Coenzyme A + PA(18:1(11Z)/14:1(9Z)); catalyst: 1-Acyl-sn-glycerol-3-phosphate acyltransferase
4. PA(18:1(11Z)/14:1(9Z)) + Water => DG(18:1(11Z)/14:1(9Z)/0:0) + Phosphate; catalyst: Phosphatidate phosphatase
5. DG(18:1(11Z)/14:1(9Z)/0:0) + Docosadienoyl-CoA => TG(18:1(11Z)/14:1(9Z)/22:2(13Z,16Z)) + Coenzyme A; catalyst: Diacylglycerol O-acyltransferase

Proteins:
Glycerol-3-phosphate dehydrogenase [NAD(+)], cytoplasmic (Gpd1, Q5I0F4)

Metabolites:
cis-Vaccenoyl-CoA; Coenzyme A; DG(18:1(11Z)/14:1(9Z)/0:0); Dihydroxyacetone phosphate; Docosadienoyl-CoA; Glycerol 3-phosphate; Hydrogen Ion; LysoPA(18:1(11Z)/0:0); Myristoleoyl-CoA; NAD; NADH; PA(18:1(11Z)/14:1(9Z)); Phosphate; TG(18:1(11Z)/14:1(9Z)/22:2(13Z,16Z)); Water

References:
PMID 15057822, PMID 22673903